A KEGG organism pathway
Organism: Rhodoferax sp. AJA081-3 (Prokaryotes > Bacteria > Betaproteobacteria > Rhodoferax)
The steps and any description are KEGG's general ones. This genome's genes are matched to them by orthology.

## Reaction sequence 1 (genes listed for only part of it)
(1) Hydroxyproline <=> cis-4-Hydroxy-D-proline (R03296, EC 5.1.1.8). Catalysed by 4-hydroxyproline epimerase: HZ993_04520.
(2) cis-4-Hydroxy-D-proline => 1-Pyrroline-4-hydroxy-2-carboxylate. cis-4-Hydroxy-D-proline + Acceptor <=> 1-Pyrroline-4-hydroxy-2-carboxylate + Reduced acceptor (R11428, EC 1.5.99.-). Catalysed by D-hydroxyproline dehydrogenase: HZ993_04510.
(3) 1-Pyrroline-4-hydroxy-2-carboxylate => 2,5-Dioxopentanoate. 1-Pyrroline-4-hydroxy-2-carboxylate + H2O <=> 2,5-Dioxopentanoate + Ammonia (R02280, EC 3.5.4.22). Catalysed by 1-pyrroline-4-hydroxy-2-carboxylate deaminase: HZ993_04515.
(4) 2,5-Dioxopentanoate => 2-Oxoglutarate. Reaction R00264. No gene is listed for this step.

## Further reactions
D-Arginine => 5-Guanidino-2-oxopentanoate. D-Arginine + Acceptor + H2O <=> 5-Guanidino-2-oxopentanoate + Ammonia + Reduced acceptor (R11018, EC 1.4.99.6). Catalysed by D-arginine dehydrogenase: HZ993_14550.
D-Ornithine <=> 5-Amino-2-oxopentanoic acid. D-Ornithine + 2-Oxo acid <=> 5-Amino-2-oxopentanoic acid + D-Amino acid (R02459, EC 2.6.1.21). Catalysed by D-alanine transaminase: HZ993_12945.
D-Arginine <=> 5-Guanidino-2-oxopentanoate. D-Arginine + 2-Oxo acid <=> 5-Guanidino-2-oxopentanoate + D-Amino acid (R02924, EC 2.6.1.21). Catalysed by D-alanine transaminase: HZ993_12945.
L-Alanine <=> D-Alanine (R00401, EC 5.1.1.1). Catalysed by alanine racemase: alr (HZ993_14445).
D-Alanine <=> Pyruvate. D-Alanine + 2-Oxoglutarate <=> Pyruvate + D-Glutamate (R01148, EC 2.6.1.21). Catalysed by D-alanine transaminase: HZ993_12945.
D-Alanine => D-Alanyl-D-alanine. ATP + 2 D-Alanine <=> ADP + Orthophosphate + D-Alanyl-D-alanine (R01150, EC 6.3.2.4). Catalysed by D-alanine-D-alanine ligase: HZ993_19050.
D-Alanine <=> Pyruvate. D-Amino acid + Pyruvate <=> 2-Oxo acid + D-Alanine (R01344, EC 2.6.1.21). Catalysed by D-alanine transaminase: HZ993_12945.
D-Glutamine => D-Glutamate. D-Glutamine + H2O <=> D-Glutamate + Ammonia (R01579, EC 3.5.1.38). Catalysed by glutamin-(asparagin-)ase: HZ993_23170.
D-Glutamate => UDP-N-acetylmuramoyl-L-alanyl-D-glutamate. ATP + UDP-N-acetylmuramoyl-L-alanine + D-Glutamate <=> ADP + Orthophosphate + UDP-N-acetylmuramoyl-L-alanyl-D-glutamate (R02783, EC 6.3.2.9). Catalysed by UDP-N-acetylmuramoylalanine--D-glutamate ligase: HZ993_19030.
L-Glutamate <=> D-Glutamate (R00260, EC 5.1.1.3). Catalysed by glutamate racemase: murI (HZ993_04995).
D-Serine <=> Pyruvate. D-Serine <=> Pyruvate + Ammonia (R00221, EC 4.3.1.18). Catalysed by D-serine dehydratase: HZ993_05300.
D-Phenylalanine => Phenylpyruvate. D-Phenylalanine + H2O + Quinone <=> Phenylpyruvate + Ammonia + Hydroquinone (R01374, EC 1.4.5.1). Catalysed by D-amino-acid dehydrogenase: HZ993_00790, HZ993_04590, HZ993_15510.
D-Phenylalanine <=> Phenylpyruvate. D-Phenylalanine + 2-Oxoglutarate <=> Phenylpyruvate + D-Glutamate (R01582, EC 2.6.1.21). Catalysed by D-alanine transaminase: HZ993_12945.
LL-2,6-Diaminoheptanedioate <=> meso-2,6-Diaminoheptanedioate (R02735, EC 5.1.1.7). Catalysed by diaminopimelate epimerase: dapF (HZ993_18915).
meso-2,6-Diaminoheptanedioate => L-Lysine. meso-2,6-Diaminoheptanedioate <=> L-Lysine + CO2 (R00451, EC 4.1.1.20). Catalysed by diaminopimelate decarboxylase: lysA (HZ993_18135).
D-Lysine => 6-Amino-2-oxohexanoate. D-Lysine + 2-Oxo acid <=> 6-Amino-2-oxohexanoate + D-Amino acid (R02851, EC 2.6.1.21). Catalysed by D-alanine transaminase: HZ993_12945.

## Compounds on the reference map, across all species
Pyruvate; L-Glutamate; 2-Oxoglutarate; Oxaloacetate; Glycine; L-Alanine; L-Lysine; L-Aspartate; L-Arginine; L-Glutamine; L-Serine; L-Methionine; L-Ornithine; L-Phenylalanine; Acetaldehyde; L-Cysteine; D-Alanine; Putrescine; L-Histidine; L-Proline; Phenylpyruvate; L-Threonine; D-Glutamate; D-Aspartate; 5-Aminopentanoate; 2,5-Dioxopentanoate; D-Ornithine; N-Acetyl-L-glutamate; LL-2,6-Diaminoheptanedioate; meso-2,6-Diaminoheptanedioate; UDP-N-acetylmuramoyl-L-alanyl-D-glutamate; D-Lysine; D-Serine; D-Proline; D-Arginine; D-Cysteine; D-Glutamine; D-Threonine; D-Methionine; D-Alanyl-D-alanine; 5-Amino-2-oxopentanoic acid; Hydroxyproline; 4-Methylthio-2-oxobutanoic acid; Bacitracin; Cadaverine; D-Lombricine; 5-Oxo-D-proline; D-Phenylalanine; N-Phospho-D-lombricine; 6-Amino-2-oxohexanoate; 2-Amino-4-oxopentanoic acid; cis-4-Hydroxy-D-proline; 1-Pyrroline-2-carboxylate; 5-Guanidino-2-oxopentanoate; 5-D-Glutamyl-D-glutamyl-peptide; (2R,4S)-2,4-Diaminopentanoate; O-D-Alanyl-poly(ribitol phosphate); 1-Pyrroline-4-hydroxy-2-carboxylate; D-Alanyl-alanyl-poly(glycerolphosphate); (2R,5S)-2,5-Diaminohexanoate; N-Acetyl-D-phenylalanine; 2-Amino-5-oxohexanoate; Linatine; 2-Oxo-4-hydroxy-5-aminovalerate; Pyrrole-2-carboxylate; D-Histidine; Staphylopine; (2S)-2-Amino-4-{[(1R)-1-carboxy-2-(1H-imidazol-4-yl)ethyl]amino}butanoate; N-Acetyl-D-glutamate

Name of this pathway: D-Amino acid metabolism - Rhodoferax sp. AJA081-3
KEGG pathway rhoa00470
Class: Metabolism > Metabolism of other amino acids

## Related pathways
Glycolysis / Gluconeogenesis; Citrate cycle (TCA cycle); Alanine, aspartate and glutamate metabolism; Glycine, serine and threonine metabolism; Cysteine and methionine metabolism; Lysine biosynthesis; Lysine degradation; Arginine and proline metabolism; Histidine metabolism; Phenylalanine metabolism; Peptidoglycan biosynthesis; Pyruvate metabolism
